One subsystem of 742766.3 (emmamglass/ProbioticsAndWomensHealth), a genome-scale metabolic model of Dysgonomonas gadei ATCC BAA-286: 11 reactions and 6 genes.
The model file names no subsystems; reactions are grouped by the subsystem or pathway that their identifiers have in BiGG, VMH, KEGG or MetaCyc, so a group may be only a fragment of its pathway.
Gene identifiers with a prefix, such as dys:G7050_01110, appear to be sequence matches in KEGG and can belong to other species.

1. Chloroacetic acid halidohydrolase, EC 3.8.1.2, 3.8.1.3
   Chloroacetic acid + H2O ⇌ Cl- + H+ + Glycolate  (cytosol)
   Genes: dys:G7050_01110

2. rxn03691, EC 5.5.1.1
   3-Chloro-cis,cis-muconate + H+ ⇌ Protoanemonin + CO2 + Cl-  (cytosol)
   Genes: bgm:CAL15_16890

3. LINB2-RXN, EC 3.8.1.5
   2,4,5-Trichloro-2,5-cyclohexadiene-1-ol + H2O ⇌ 2,5-Dichloro-2,5-cyclohexadiene-1,4-diol + H+ + Cl-  (cytosol)
   Genes: dia:Dtpsy_1592

4. 1,3,4,6-Tetrachloro-1,4-cyclohexadiene chlorohydrolase, EC 3.8.1.5
   1,3,4,6-Tetrachloro-1,4-cyclohexadiene + H2O ⇌ H+ + Cl- + 2,4,5-Trichloro-2,5-cyclohexadiene-1-ol  (cytosol)
   Genes: dia:Dtpsy_1592

5. beta-hexachlorocyclohexane halidohydrolase, EC 3.8.1.5
   beta-BHC + H2O ⇌ beta-2,3,4,5,6-Pentachlorocyclohexanol + H+ + Cl-  (cytosol)
   Genes: dia:Dtpsy_1592

6. beta-2,3,4,5,6-Pentachlorocyclohexanol halidohydrolase, EC 3.8.1.5
   H2O + beta-2,3,4,5,6-Pentachlorocyclohexanol ⇌ beta-2,3,5,6-Tetrachloro-1,4-cyclohexanediol + H+ + Cl-  (cytosol)
   Genes: dia:Dtpsy_1592

7. Protoanemonin lactonohydrolase, EC 3.1.1.45
   Protoanemonin + H2O ⇌ cis-Acetylacrylate + H+  (cytosol)
   Genes: llu:AKJ09_01258 or pazo:AYR47_12450 or thc:TCCBUS3UF1_17280

8. 4-carboxymethylenebut-2-en-4-olide lactonohydrolase, EC 3.1.1.45
   trans-4-Carboxymethylenebut-2-en-4-olide + H2O ⇌ Maleylacetate + H+  (cytosol)
   Genes: llu:AKJ09_01258 or pazo:AYR47_12450 or thc:TCCBUS3UF1_17280

9. 4-Carboxymethylenebut-2-en-4-olide lactonohydrolase, EC 3.1.1.45
   4-Carboxymethylenebut-2-en-4-olide + H2O ⇌ H+ + Maleylacetate  (cytosol)
   Genes: llu:AKJ09_01258 or pazo:AYR47_12450 or thc:TCCBUS3UF1_17280

10. 4-carboxymethylenebut-2-en-4-olide lactonohydrolase, EC 3.1.1.45
   2,5-Dichloro-carboxymethylenebut-2-en-4-olide + H2O → 2,5-Dichloro-4-oxohex-2-enedioate + H+  (cytosol)
   Genes: llu:AKJ09_01258 or pazo:AYR47_12450 or thc:TCCBUS3UF1_17280

11. 2,3,5-trichlorodienelactone lactonohydrolase, EC 3.1.1.45
   2,3,5-Trichlorodienelactone + H2O → 2,3,5-Trichloromaleylacetate + H+  (cytosol)
   Genes: llu:AKJ09_01258 or pazo:AYR47_12450 or thc:TCCBUS3UF1_17280

Genes: dys:G7050_01110, llu:AKJ09_01258, pazo:AYR47_12450, thc:TCCBUS3UF1_17280, bgm:CAL15_16890, dia:Dtpsy_1592

Subsystem: Chlorocyclohexane and chlorobenzene degradation